AGORA2 Bacteroides sp 1 1 30: Methionine and cysteine metabolism
Organism: Bacteroides sp 1 1 30
17 reactions and 20 genes.

1. Adenosylhomocysteinase (AHC), EC 3.3.1.1
   S-Adenosyl-L-homocysteine + H2O <-> Adenosine + L-homocysteine  (cytosol)
   Genes: 457387.3.peg.2441

2. O-Acetyl-L-homoserine acetate-lyase (AHSERL3), EC 2.5.1.49
   O-Acetyl-L-homoserine + Reduced thioredoxin + thiosulfate(2-) <-> Acetate + H+ + L-homocysteine + Sulfite + Oxidized thioredoxin  (cytosol)
   Genes: 457387.3.peg.1341 or 457387.3.peg.822

3. cysteine synthase (Thiosulfate) (CYSS3r), EC 2.5.1.47
   O-Acetyl-L-serine + Reduced thioredoxin + thiosulfate(2-) <-> Acetate + L-cysteine + H+ + Sulfite + Oxidized thioredoxin  (cytosol)
   Genes: 457387.3.peg.1365 or 457387.3.peg.4196

4. L-methionine-S-oxide reductase, reversible (METSOXR1r), EC 1.8.4.13, 1.8.4.14
   L-Methionine Sulfoxide + Reduced thioredoxin <-> H2O + L-methionine + Oxidized thioredoxin  (cytosol)
   Genes: 457387.3.peg.4416

5. Methionine Adenosyltransferase (METAT), EC 2.5.1.6
   ATP + H2O + L-methionine -> S-Adenosyl-L-methionine + phosphate + Diphosphate  (cytosol)
   Genes: 457387.3.peg.1586

6. Cystathionine Beta-Synthase (CYSTS), EC 4.2.1.22
   L-homocysteine + L-serine -> L-cystathionine + H2O  (cytosol)
   Genes: 457387.3.1365_5.peg or 457387.3.4196_5.peg

7. Cystathionine G-Lyase (CYSTGL), EC 4.4.1.1
   L-cystathionine + H2O -> 2-Oxobutanoate + L-cysteine + Ammonium  (cytosol)

8. cystathionine b-lyase (CYSTL), EC 4.4.1.8
   L-cystathionine + H2O -> L-homocysteine + Ammonium + Pyruvate  (cytosol)
   Genes: 457387.3.2087_18.peg or 457387.3.3084_18.peg

9. Methionine Synthase (METS), EC 2.1.1.13
   5-Methyltetrahydrofolate + L-homocysteine -> H+ + L-methionine + 5,6,7,8-Tetrahydrofolate  (cytosol)
   Genes: 457387.3.2912.peg or 457387.3.2967.peg

10. S-adenosylhomocysteine nucleosidase reversible (AHCYSNS_r), EC 3.2.2.9
   S-Adenosyl-L-homocysteine + H2O <-> Adenine + S-Ribosyl-L-homocysteine  (cytosol)
   Genes: 457387.3.peg.3767

11. ribosylhomocysteinase (RHC), EC 4.4.1.21
   H2O + S-Ribosyl-L-homocysteine -> L-homocysteine + D-ribose  (cytosol)

12. O-acetylhomoserine (thiol)-lyase (AHSERL2), EC 2.5.1.49
   O-Acetyl-L-homoserine + Hydrogen sulfide -> Acetate + H+ + L-homocysteine  (cytosol)
   Genes: 457387.3.1341.peg or 457387.3.822.peg

13. homoserine O-succinyltransferase (HSST), EC 2.3.1.46
   L-homoserine + Succinyl-CoA -> CoA + O-Succinyl-L-homoserine  (cytosol)
   Genes: 457387.3.804.peg

14. O-succinylhomoserine lyase (H2S), irreversible (SHSL2), EC 4.2.99.9
   Hydrogen sulfide + O-Succinyl-L-homoserine -> H+ + L-homocysteine + Succinate  (cytosol)
   Genes: 457387.3.peg.1341 or 457387.3.peg.822

15. Serine acetyltransferase (EC 2.3.1.30) (SERATi)
   Acetyl-CoA + L-serine -> O-Acetyl-L-serine + CoA  (cytosol)
   Genes: 457387.3.1615_1.peg or 457387.3.1794_3.peg

16. cysteine synthase (CYSS), EC 2.5.1.47
   O-Acetyl-L-serine + Hydrogen sulfide -> Acetate + L-cysteine + H+  (cytosol)
   Genes: 457387.3.1365_5.peg or 457387.3.4196_5.peg

17. L-Serine Ammonia-Lyase Ec:4.3.1.17 (r0060)
   L-serine -> Ammonium + Pyruvate  (cytosol)
   Genes: 457387.3.peg.2785